bin35.mdl (vicru93/Community-scale-metabolic-modelling-in-AD): Purine metabolism
Organism: an organism or community that the file does not name
56 reactions and 65 genes.
The model file names no subsystems; reactions are grouped by the subsystem or pathway that their identifiers have in BiGG, VMH, KEGG or MetaCyc, so a group may be only a fragment of its pathway.

1. XTP pyrophosphohydrolase, EC 3.6.1.-, 3.6.1.66, 3.6.1.19
   H2O + XTP -> PPi + 2 H+ + XMP  (cytosol)
   Genes: bin35.fa_assembly.RAST.CDS.929 and bin35.fa_assembly.RAST.CDS.1644

2. Xanthosine-5'-phosphate:L-glutamine amido-ligase (AMP-forming), EC 6.3.5.2
   H2O + ATP + L-Glutamine + XMP -> PPi + AMP + L-Glutamate + 3 H+ + GMP  (cytosol)
   Genes: (bin35.fa_assembly.RAST.CDS.1901 and bin35.fa_assembly.RAST.CDS.313 and bin35.fa_assembly.RAST.CDS.723) or (bin35.fa_assembly.RAST.CDS.1901 and bin35.fa_assembly.RAST.CDS.313 and bin35.fa_assembly.RAST.CDS.723)

3. Guanosine 5'-monophosphate phosphohydrolase, EC 3.1.3.5
   H2O + GMP -> Phosphate + Guanosine  (cytosol)
   Genes: (bin35.fa_assembly.RAST.CDS.930_mRNA and bin35.fa_assembly.RAST.CDS.930) or (bin35.fa_assembly.RAST.CDS.1290_mRNA and bin35.fa_assembly.RAST.CDS.1290)

4. guanosine:phosphate alpha-D-ribosyltransferase, EC 2.4.2.1, 2.4.2.15
   Phosphate + Guanosine <-> Guanine + Ribose 1-phosphate  (cytosol)
   Genes: bin35.fa_assembly.RAST.CDS.1153 and bin35.fa_assembly.RAST.CDS.1153_mRNA and bin35.fa_assembly.RAST.CDS.215_mRNA and bin35.fa_assembly.RAST.CDS.215

5. GMP:diphosphate 5-phospho-alpha-D-ribosyltransferase, EC 2.4.2.8, 2.4.2.7, 2.4.2.22
   PRPP + Guanine -> PPi + H+ + GMP  (cytosol)
   Genes: bin35.fa_assembly.RAST.CDS.439 and bin35.fa_assembly.RAST.CDS.439_mRNA

6. ATP:GMP phosphotransferase, EC 2.7.4.8
   ATP + H+ + GMP <-> ADP + GDP  (cytosol)
   Genes: bin35.fa_assembly.RAST.CDS.2552_mRNA and bin35.fa_assembly.RAST.CDS.2552 and bin35.fa_assembly.RAST.CDS.751_mRNA and bin35.fa_assembly.RAST.CDS.751

7. Deoxyguanosine:orthophosphate ribosyltransferase, EC 2.4.2.1, 2.4.2.4
   Phosphate + Deoxyguanosine <-> Guanine + deoxyribose-1-phosphate  (cytosol)
   Genes: bin35.fa_assembly.RAST.CDS.1153 and bin35.fa_assembly.RAST.CDS.1153_mRNA and bin35.fa_assembly.RAST.CDS.215_mRNA and bin35.fa_assembly.RAST.CDS.215

8. Guanosine ribohydrolase, EC 3.2.2.1, 3.2.2.8
   H2O + Guanosine <-> D-Ribose + Guanine  (cytosol)
   Genes: bin35.fa_assembly.RAST.CDS.1154_mRNA and bin35.fa_assembly.RAST.CDS.1154

9. Xanthosine ribohydrolase, EC 3.2.2.1, 3.2.2.8
   H2O + Xanthosine <-> D-Ribose + XAN  (cytosol)
   Genes: bin35.fa_assembly.RAST.CDS.1154_mRNA and bin35.fa_assembly.RAST.CDS.1154

10. Inosine ribohydrolase, EC 3.2.2.1, 3.2.2.8, 3.2.2.2
   H2O + Inosine <-> D-Ribose + HYXN  (cytosol)
   Genes: bin35.fa_assembly.RAST.CDS.1154_mRNA and bin35.fa_assembly.RAST.CDS.1154

11. IMP:diphosphate phospho-D-ribosyltransferase, EC 2.4.2.8
   PRPP + HYXN -> PPi + H+ + IMP  (cytosol)
   Genes: bin35.fa_assembly.RAST.CDS.439 and bin35.fa_assembly.RAST.CDS.439_mRNA

12. IMP:L-aspartate ligase (GDP-forming), EC 6.3.4.4
   GTP + L-Aspartate + IMP -> Phosphate + GDP + 2 H+ + Adenylosuccinate  (cytosol)
   Genes: bin35.fa_assembly.RAST.CDS.1244 and bin35.fa_assembly.RAST.CDS.1828 and bin35.fa_assembly.RAST.CDS.1244_mRNA and bin35.fa_assembly.RAST.CDS.1828_mRNA

13. N6-(1,2-dicarboxyethyl)AMP AMP-lyase (fumarate-forming), EC 4.3.2.2
   Adenylosuccinate <-> AMP + Fumarate  (cytosol)
   Genes: (bin35.fa_assembly.RAST.CDS.1827 and bin35.fa_assembly.RAST.CDS.1245) or (bin35.fa_assembly.RAST.CDS.1827 and bin35.fa_assembly.RAST.CDS.1245)

14. 1-(5'-Phosphoribosyl)-5-amino-4-(N-succinocarboxamide)-imidazole AMP-lyase, EC 4.3.2.2
   SAICAR <-> H+ + Fumarate + AICAR  (cytosol)
   Genes: bin35.fa_assembly.RAST.CDS.1827 and bin35.fa_assembly.RAST.CDS.1245

15. 1-(5'-Phosphoribosyl)-5-amino-4-imidazolecarboxamide:pyrophosphate phosphoribosyltransferase, EC 2.4.2.7
   PPi + H+ + AICAR <-> PRPP + 5-Amino-4-imidazolecarboxyamide  (cytosol)
   Genes: bin35.fa_assembly.RAST.CDS.1649 and bin35.fa_assembly.RAST.CDS.1649_mRNA and bin35.fa_assembly.RAST.CDS.248 and bin35.fa_assembly.RAST.CDS.248_mRNA

16. AMP:diphosphate phospho-D-ribosyltransferase, EC 2.4.2.8, 2.4.2.7
   PRPP + Adenine -> PPi + AMP + H+  (cytosol)
   Genes: bin35.fa_assembly.RAST.CDS.1649 and bin35.fa_assembly.RAST.CDS.1649_mRNA and bin35.fa_assembly.RAST.CDS.248 and bin35.fa_assembly.RAST.CDS.248_mRNA

17. 5-phosphoribosylamine:diphosphate phospho-alpha-D-ribosyltransferase (glutamate-amidating), EC 2.4.2.14
   H2O + L-Glutamine + PRPP -> PPi + L-Glutamate + H+ + 5-Phosphoribosylamine  (cytosol)
   Genes: bin35.fa_assembly.RAST.CDS.312 and bin35.fa_assembly.RAST.CDS.312_mRNA

18. 5-Phospho-D-ribosylamine:glycine ligase (ADP-forming), EC 6.3.4.13
   ATP + Glycine + 5-Phosphoribosylamine -> ADP + Phosphate + H+ + GAR  (cytosol)
   Genes: bin35.fa_assembly.RAST.CDS.368 and bin35.fa_assembly.RAST.CDS.368_mRNA

19. 10-Formyltetrahydrofolate:5'-phosphoribosyl-5-amino-4-imidazolecarboxamide formyltransferase, EC 2.1.2.3
   10-Formyltetrahydrofolate + AICAR -> Tetrahydrofolate + FAICAR  (cytosol)

20. IMP 1,2-hydrolase (decyclizing), EC 2.1.2.3, 3.5.4.10
   FAICAR -> H2O + IMP  (cytosol)

21. Inosine 5'-monophosphate phosphohydrolase, EC 3.1.3.99, 3.1.3.5
   H2O + IMP -> Phosphate + Inosine  (cytosol)
   Genes: (bin35.fa_assembly.RAST.CDS.930_mRNA and bin35.fa_assembly.RAST.CDS.930) or (bin35.fa_assembly.RAST.CDS.1290_mRNA and bin35.fa_assembly.RAST.CDS.1290)

22. inosine:phosphate alpha-D-ribosyltransferase, EC 2.4.2.1, 2.4.2.15
   Phosphate + Inosine <-> HYXN + Ribose 1-phosphate  (cytosol)
   Genes: bin35.fa_assembly.RAST.CDS.1153 and bin35.fa_assembly.RAST.CDS.1153_mRNA and bin35.fa_assembly.RAST.CDS.215_mRNA and bin35.fa_assembly.RAST.CDS.215

23. hypoxanthine:NAD+ oxidoreductase, EC 1.17.1.4
   H2O + NAD + HYXN <-> NADH + H+ + XAN  (cytosol)
   Genes: bin35.fa_assembly.RAST.CDS.173

24. xanthine:NAD+ oxidoreductase, EC 1.17.1.4, 1.1.1.204
   H2O + NAD + XAN -> NADH + H+ + Urate  (cytosol)
   Genes: bin35.fa_assembly.RAST.CDS.173

25. Xanthosine:orthophosphate ribosyltransferase, EC 2.4.2.1, 2.4.2.-
   Phosphate + Xanthosine <-> XAN + Ribose 1-phosphate  (cytosol)
   Genes: bin35.fa_assembly.RAST.CDS.1153 and bin35.fa_assembly.RAST.CDS.1153_mRNA and bin35.fa_assembly.RAST.CDS.215_mRNA and bin35.fa_assembly.RAST.CDS.215

26. Adenosine:phosphate alpha-D-ribosyltransferase, EC 2.4.2.1
   Phosphate + Adenosine <-> Adenine + Ribose 1-phosphate  (cytosol)
   Genes: bin35.fa_assembly.RAST.CDS.1153 and bin35.fa_assembly.RAST.CDS.1153_mRNA and bin35.fa_assembly.RAST.CDS.215_mRNA and bin35.fa_assembly.RAST.CDS.215

27. Deoxyadenosine:orthophosphate ribosyltransferase, EC 2.4.2.1
   Phosphate + Deoxyadenosine <-> Adenine + deoxyribose-1-phosphate  (cytosol)
   Genes: bin35.fa_assembly.RAST.CDS.1153 and bin35.fa_assembly.RAST.CDS.1153_mRNA and bin35.fa_assembly.RAST.CDS.215_mRNA and bin35.fa_assembly.RAST.CDS.215

28. Deoxyinosine:orthophosphate ribosyltransferase, EC 2.4.2.1, 2.4.2.4
   Phosphate + Deoxyinosine <-> HYXN + deoxyribose-1-phosphate  (cytosol)
   Genes: bin35.fa_assembly.RAST.CDS.1153 and bin35.fa_assembly.RAST.CDS.1153_mRNA and bin35.fa_assembly.RAST.CDS.215_mRNA and bin35.fa_assembly.RAST.CDS.215

29. IMP:NAD+ oxidoreductase, EC 1.1.1.205
   H2O + NAD + IMP <-> NADH + H+ + XMP  (cytosol)
   Genes: bin35.fa_assembly.RAST.CDS.926

30. Xanthosine 5'-phosphate phosphohydrolase, EC 3.1.3.5
   H2O + XMP -> Phosphate + Xanthosine  (cytosol)
   Genes: (bin35.fa_assembly.RAST.CDS.930_mRNA and bin35.fa_assembly.RAST.CDS.930) or (bin35.fa_assembly.RAST.CDS.1290_mRNA and bin35.fa_assembly.RAST.CDS.1290)

31. guanosine-3',5'-bis(diphosphate) 3'-diphosphohydrolase, EC 3.1.7.2
   H2O + Guanosine 3',5'-bis(diphosphate) -> PPi + GDP  (cytosol)
   Genes: bin35.fa_assembly.RAST.CDS.1650

32. Inosine 5'-triphosphate pyrophosphohydrolase, EC 3.6.1.-, 3.6.1.8, 3.6.1.19
   H2O + ITP -> PPi + 2 H+ + IMP  (cytosol)
   Genes: bin35.fa_assembly.RAST.CDS.929 and bin35.fa_assembly.RAST.CDS.1644

33. ATP:AMP phosphotransferase, EC 2.7.4.3
   ATP + AMP + H+ <-> 2 ADP  (cytosol)
   Genes: bin35.fa_assembly.RAST.CDS.478 and bin35.fa_assembly.RAST.CDS.478_mRNA

34. 2'-Deoxyguanosine 5'-triphosphate:oxydized-thioredoxin 2'-oxidoreductase, EC 1.17.4.2
   GTP + trdrd -> H2O + dGTP + trdox  (cytosol)
   Genes: bin35.fa_assembly.RAST.CDS.884_mRNA and bin35.fa_assembly.RAST.CDS.884

35. 2'-Deoxyguanosine 5'-triphosphate diphosphohydrolase, EC 3.6.1.-, 3.6.1.19
   H2O + dGTP -> PPi + 2 H+ + dGMP  (cytosol)
   Genes: bin35.fa_assembly.RAST.CDS.698 and bin35.fa_assembly.RAST.CDS.698_mRNA

36. 2'-Deoxyguanosine 5'-monophosphate phosphohydrolase, EC 3.1.3.5
   H2O + dGMP -> Phosphate + Deoxyguanosine  (cytosol)
   Genes: (bin35.fa_assembly.RAST.CDS.930_mRNA and bin35.fa_assembly.RAST.CDS.930) or (bin35.fa_assembly.RAST.CDS.1290_mRNA and bin35.fa_assembly.RAST.CDS.1290)

37. ATP:(d)GMP phosphotransferase, EC 2.7.4.8, 2.7.4.12
   ATP + H+ + dGMP <-> ADP + dGDP  (cytosol)
   Genes: bin35.fa_assembly.RAST.CDS.2552_mRNA and bin35.fa_assembly.RAST.CDS.2552 and bin35.fa_assembly.RAST.CDS.751_mRNA and bin35.fa_assembly.RAST.CDS.751

38. Adenosine 5'-monophosphate phosphohydrolase, EC 3.1.3.5
   H2O + AMP -> Phosphate + Adenosine  (cytosol)
   Genes: bin35.fa_assembly.RAST.CDS.930_mRNA and bin35.fa_assembly.RAST.CDS.930

39. P1,P4-bis(5'-adenosyl)-tetraphosphate adenylohydrolase, EC 3.6.1.61, 3.6.1.17
   H2O + AppppA <-> ATP + AMP + H+  (cytosol)
   Genes: bin35.fa_assembly.RAST.CDS.1938

40. 1-(5-Phosphoribosyl)-5-amino-4-carboxyimidazole:L-aspartate ligase (ADP-forming), EC 6.3.2.6
   ATP + L-Aspartate + 5'-Phosphoribosyl-4-carboxy-5-aminoimidazole -> ADP + Phosphate + H+ + SAICAR  (cytosol)
   Genes: bin35.fa_assembly.RAST.CDS.311 and bin35.fa_assembly.RAST.CDS.2141_mRNA and bin35.fa_assembly.RAST.CDS.2141 and bin35.fa_assembly.RAST.CDS.311_mRNA

41. GTP diphosphate-lyase (cyclizing; 3',5'-cyclic-GMP-forming), EC 4.6.1.2, 4.6.1.1
   GTP -> PPi + H+ + cGMP  (cytosol)
   Genes: bin35.fa_assembly.RAST.CDS.2324

42. ATP:GTP 3'-diphosphotransferase, EC 2.7.6.5
   ATP + GTP -> AMP + 2 H+ + Guanosine 5'-triphosphate,3'-diphosphate  (cytosol)
   Genes: bin35.fa_assembly.RAST.CDS.1650

43. ATP diphosphate-lyase (cyclizing; 3',5'-cyclic-AMP-forming), EC 4.6.1.1
   ATP -> PPi + H+ + cAMP  (cytosol)
   Genes: bin35.fa_assembly.RAST.CDS.1385 and bin35.fa_assembly.RAST.CDS.2324 and bin35.fa_assembly.RAST.CDS.1385_mRNA

44. ATP:dAMP phosphotransferase, EC 2.7.4.11, 2.7.4.3
   ATP + H+ + dAMP <-> ADP + dADP  (cytosol)
   Genes: bin35.fa_assembly.RAST.CDS.478 and bin35.fa_assembly.RAST.CDS.478_mRNA

45. GTP phosphohydrolase (vesicle-releasing), EC 3.6.1.5, 3.6.5.6, 3.6.5.4, 3.6.1.15, 3.6.5.1, 3.6.5.5, 3.6.5.2, 3.6.5.3
   H2O + GTP -> Phosphate + GDP + H+  (cytosol)
   Genes: bin35.fa_assembly.RAST.CDS.1399_mRNA and bin35.fa_assembly.RAST.CDS.1399 and bin35.fa_assembly.RAST.CDS.2337 and bin35.fa_assembly.RAST.CDS.2337_mRNA

46. 5'-Phosphoribosylformylglycinamide:L-glutamine amido-ligase (ADP-forming), EC 6.3.5.3
   H2O + ATP + L-Glutamine + N-Formyl-GAR -> ADP + Phosphate + L-Glutamate + H+ + 5'-Phosphoribosylformylglycinamidine  (cytosol)
   Genes: bin35.fa_assembly.RAST.CDS.1870 and bin35.fa_assembly.RAST.CDS.347

47. 2'-Deoxyadenosine 5'-monophosphate phosphohydrolase, EC 3.1.3.5
   H2O + dAMP -> Phosphate + Deoxyadenosine  (cytosol)
   Genes: (bin35.fa_assembly.RAST.CDS.930_mRNA and bin35.fa_assembly.RAST.CDS.930) or (bin35.fa_assembly.RAST.CDS.1290_mRNA and bin35.fa_assembly.RAST.CDS.1290)

48. GTP diphosphohydrolase (diphosphate-forming), EC 3.6.1.8, 3.6.1.19
   H2O + GTP -> PPi + 2 H+ + GMP  (cytosol)
   Genes: bin35.fa_assembly.RAST.CDS.698 and bin35.fa_assembly.RAST.CDS.698_mRNA

49. 2'-Deoxyguanosine 5'-diphosphate:oxidized-thioredoxin 2'-oxidoreductase, EC 1.17.4.1
   GDP + trdrd -> H2O + dGDP + trdox  (cytosol)
   Genes: bin35.fa_assembly.RAST.CDS.1181 and bin35.fa_assembly.RAST.CDS.1340 and bin35.fa_assembly.RAST.CDS.1453 and bin35.fa_assembly.RAST.CDS.2756 and bin35.fa_assembly.RAST.CDS.415

50. ATP:carbamate phosphotransferase, EC 2.7.2.2
   ATP + CO2 + NH3 <-> ADP + 2 H+ + Carbamoylphosphate  (cytosol)
   Genes: bin35.fa_assembly.RAST.CDS.1071_mRNA and bin35.fa_assembly.RAST.CDS.1071

51. ATP diphosphohydrolase (diphosphate-forming), EC 3.6.1.8
   H2O + ATP -> PPi + AMP + 2 H+  (cytosol)
   Genes: bin35.fa_assembly.RAST.CDS.698 and bin35.fa_assembly.RAST.CDS.698_mRNA

52. 2'-Deoxyinosine-5'-triphosphate pyrophosphohydrolase, EC 3.6.1.-, 3.6.1.19
   H2O + dITP -> PPi + 2 H+ + dIMP  (cytosol)
   Genes: bin35.fa_assembly.RAST.CDS.929 and bin35.fa_assembly.RAST.CDS.1644

53. 2'-Deoxyadenosine 5'-triphosphate:oxydized-thioredoxin 2'-oxidoreductase, EC 1.17.4.2
   ATP + trdrd -> H2O + dATP + trdox  (cytosol)
   Genes: bin35.fa_assembly.RAST.CDS.884_mRNA and bin35.fa_assembly.RAST.CDS.884

54. rxn04457
   5-Hydroxy-2-oxo-4-ureido-2,5-dihydro-1H-imidazole-5-carboxylate -> CO2 + (R)-Allantoin  (cytosol)

55. ATP hydrolysis, EC 3.6.3.32, 3.6.3.22, 3.6.4.4, 3.6.3.26, 3.6.3.31, 3.6.3.33, 3.6.4.9, 3.6.3.34, 3.6.3.16, 3.6.4.10, 3.6.3.1, 3.6.3.2, 3.6.4.13, 3.6.4.2, 3.6.4.11, 3.6.3.43, 3.6.3.18, 3.6.1.3, 3.6.3.20, 3.6.3.21, 3.6.1.15, 3.6.3.9, 3.6.3.25, 3.6.3.38, 3.6.3.11, 3.6.3.29, 3.6.3.5, 3.6.3.40, 3.6.3.54, 3.6.3.17, 3.6.3.46, 3.6.4.8, 3.6.3.37, 3.6.3.28, 3.6.3.42, 3.6.3.10, 3.6.3.12, 3.6.3.27, 3.6.4.7, 3.6.3.51, 3.6.3.14, 3.6.4.12, 3.6.3.53, 3.6.4.3, 3.6.3.36, 3.6.4.1, 3.6.3.52, 3.6.1.8, 3.6.3.23, 3.6.3.15, 3.6.3.3, 3.6.3.30, 3.6.1.5, 3.6.3.50, 3.6.3.35, 3.6.3.39, 3.6.3.41, 3.6.3.49, 3.6.3.48, 3.6.3.55, 3.6.3.47, 3.6.3.7, 3.6.3.8, 3.6.4.5, 3.6.3.24, 3.6.3.19, 3.6.3.6, 3.6.3.4, 3.6.4.6, 3.6.3.44
   ATP + H2O -> ADP + Phosphate + H+  (cytosol)

56. ATP:GDP phosphotransferase, EC 2.7.4.6
   ATP + GDP -> ADP + GTP  (cytosol)

Genes: bin35.fa_assembly.RAST.CDS.439, bin35.fa_assembly.RAST.CDS.439_mRNA, bin35.fa_assembly.RAST.CDS.1153, bin35.fa_assembly.RAST.CDS.1153_mRNA, bin35.fa_assembly.RAST.CDS.215_mRNA, bin35.fa_assembly.RAST.CDS.215, bin35.fa_assembly.RAST.CDS.1827, bin35.fa_assembly.RAST.CDS.1245, bin35.fa_assembly.RAST.CDS.1649, bin35.fa_assembly.RAST.CDS.1649_mRNA, bin35.fa_assembly.RAST.CDS.248, bin35.fa_assembly.RAST.CDS.248_mRNA, bin35.fa_assembly.RAST.CDS.173, bin35.fa_assembly.RAST.CDS.929, bin35.fa_assembly.RAST.CDS.1644, bin35.fa_assembly.RAST.CDS.1650, bin35.fa_assembly.RAST.CDS.478, bin35.fa_assembly.RAST.CDS.478_mRNA, bin35.fa_assembly.RAST.CDS.930_mRNA, bin35.fa_assembly.RAST.CDS.930, bin35.fa_assembly.RAST.CDS.1290_mRNA, bin35.fa_assembly.RAST.CDS.1290, bin35.fa_assembly.RAST.CDS.1901, bin35.fa_assembly.RAST.CDS.313, bin35.fa_assembly.RAST.CDS.723, bin35.fa_assembly.RAST.CDS.884_mRNA, bin35.fa_assembly.RAST.CDS.884, bin35.fa_assembly.RAST.CDS.1154_mRNA, bin35.fa_assembly.RAST.CDS.1154, bin35.fa_assembly.RAST.CDS.312, bin35.fa_assembly.RAST.CDS.312_mRNA, bin35.fa_assembly.RAST.CDS.1244, bin35.fa_assembly.RAST.CDS.1828, bin35.fa_assembly.RAST.CDS.1244_mRNA, bin35.fa_assembly.RAST.CDS.1828_mRNA, bin35.fa_assembly.RAST.CDS.2552_mRNA, bin35.fa_assembly.RAST.CDS.2552, bin35.fa_assembly.RAST.CDS.751_mRNA, bin35.fa_assembly.RAST.CDS.751, bin35.fa_assembly.RAST.CDS.1938, bin35.fa_assembly.RAST.CDS.311, bin35.fa_assembly.RAST.CDS.2141_mRNA, bin35.fa_assembly.RAST.CDS.2141, bin35.fa_assembly.RAST.CDS.311_mRNA, bin35.fa_assembly.RAST.CDS.368, bin35.fa_assembly.RAST.CDS.368_mRNA, bin35.fa_assembly.RAST.CDS.2324, bin35.fa_assembly.RAST.CDS.1385, bin35.fa_assembly.RAST.CDS.1385_mRNA, bin35.fa_assembly.RAST.CDS.926, bin35.fa_assembly.RAST.CDS.1399_mRNA, bin35.fa_assembly.RAST.CDS.1399, bin35.fa_assembly.RAST.CDS.2337, bin35.fa_assembly.RAST.CDS.2337_mRNA, bin35.fa_assembly.RAST.CDS.698, bin35.fa_assembly.RAST.CDS.698_mRNA, bin35.fa_assembly.RAST.CDS.1870, bin35.fa_assembly.RAST.CDS.347, bin35.fa_assembly.RAST.CDS.1181, bin35.fa_assembly.RAST.CDS.1340, bin35.fa_assembly.RAST.CDS.1453, bin35.fa_assembly.RAST.CDS.2756, bin35.fa_assembly.RAST.CDS.415, bin35.fa_assembly.RAST.CDS.1071_mRNA, bin35.fa_assembly.RAST.CDS.1071